4-amino-2-methyl-5-diphosphomethylpyrimidine biosynthesis in an organism or community that the file does not name
Subsystem of output (mishakula-group/BioEMMA_article), a genome-scale metabolic model of an organism or community that the file does not name. It holds 3 reactions and 2 genes.

1. 4-amino-2-methyl-5-phosphomethylpyrimidine synthetase (rxn08131_c0), EC 4.1.99.17
   H2O + NAD + AIR => 4 H+ + NADH + 2 Formate + 4-Amino-5-phosphomethyl-2-methylpyrimidine  (cytosol)
   Genes: GJPNBCKF_04099

2. ATP:4-amino-2-methyl-5-phosphomethylpyrimidine phosphotransferase (rxn03108_c0), EC 2.7.4.7
   H+ + ATP + 4-Amino-5-phosphomethyl-2-methylpyrimidine <=> ADP + 4-Amino-2-methyl-5-diphosphomethylpyrimidine  (cytosol)
   Genes: GJPNBCKF_02581
   KEGG R04509; MetaNetX MNXR103045

3. thiC (gene name) (rxn20643_c0), EC 4.1.99.17
   S-Adenosyl-L-methionine + AIR => 2 H+ + L-Methionine + Formate + CO + 4-Amino-5-phosphomethyl-2-methylpyrimidine + 5'-Deoxyadenosine  (cytosol)
   Genes: GJPNBCKF_04099